One subsystem of AGORA2 Escherichia coli KTE20, a genome-scale metabolic model of Escherichia coli KTE20, version 2.01: 20 reactions and 29 genes.

reaction | equation | compartment | EC | gene rule | PMID
L-aspartate oxidase | L-aspartate + H2O + O2 -> Hydrogen peroxide + Ammonium + Oxaloacetate | cytosol | 1.4.3.16 | WE7_RS18145 or WP_001094401.1 | -
L-aspartate oxidase | L-aspartate + Fumarate -> H+ + Iminoaspartate + Succinate | cytosol | 1.4.3.16 | - | -
quinolinate synthase | Dihydroxyacetone phosphate + Iminoaspartate -> 2 H2O + phosphate + quinolinate(2-) | cytosol | 4.1.99.- | 1169339.3.1031.peg | -
Nicotinate-Nucleotide Diphosphorylase (Carboxylating) | 2 H+ + 5-Phospho-alpha-D-ribose 1-diphosphate + quinolinate(2-) -> CO2 + Nicotinate D-ribonucleotide + Diphosphate | cytosol | 2.4.2.19 | 1169339.3.291.peg | -
Nicotinate-Nucleotide Adenylyltransferase | ATP + H+ + Nicotinate D-ribonucleotide -> Deamino-NAD+ + Diphosphate | cytosol | 2.7.7.1, 2.7.7.18 | 1169339.3.925_4.peg | -
NAD synthase (nh3) | ATP + Deamino-NAD+ + Ammonium -> AMP + H+ + NAD+ + Diphosphate | cytosol | 6.3.1.5, 6.3.5.1 | 1169339.3.2431.peg | -
NAD Synthase (Glutamine-Hydrolysing) | ATP + Deamino-NAD+ + L-glutamine + H2O -> AMP + L-glutamate + H+ + NAD+ + Diphosphate | cytosol | 6.3.5.1 | WP_001521079.1 | -
Nicotinate-nucleotide dimethylbenzimidazole phosphoribosyltransferase | 5,6-Dimethylbenzimidazole + Nicotinate D-ribonucleotide -> N1-(5-Phospho-alpha-D-ribosyl)-5,6-dimethylbenzimidazole + H+ + Nicotinate | cytosol | 2.4.2.21 | WE7_RS21100 or WP_001166160.1 | -
NAPRTase | H+ + Nicotinate + 5-Phospho-alpha-D-ribose 1-diphosphate -> Nicotinate D-ribonucleotide + Diphosphate | cytosol | 2.4.2.11 | WP_001305916.1 or WE7_RS06010 | -
Nicotinate D-Ribonucleotide Phosphohydrolase | H2O + Nicotinate D-ribonucleotide -> Nicotinate D-ribonucleoside + phosphate | cytosol | 3.1.3.-, 3.1.3.5 | WE7_RS22815 or WE7_RS10380 | -
nucleotide phosphatase | H+ + Nicotinate + alpha-D-Ribose 1-phosphate <-> Nicotinate D-ribonucleoside + phosphate | cytosol | 2.4.2.1 | WE7_RS25435 or (WP_000224879.1 or WP_001520976.1) | -
L-aspartate oxidase | L-aspartate + O2 -> Hydrogen peroxide + H+ + Iminoaspartate | cytosol | 1.4.3.16 | 1169339.3.3445.peg | -
NAD Kinase | ATP + NAD+ -> ADP + H+ + NADP+ | cytosol | 2.7.1.23 | WE7_RS17960 | -
NAD kinase (dTTP) | dTTP + NAD+ -> dTDP + H+ + NADP+ | cytosol | 2.7.1.23 | WE7_RS17960 | -
NADP phosphatase | H2O + NADP+ -> NAD+ + phosphate | cytosol | 3.1.3.-, 3.1.3.1, 3.1.3.2 | WP_001336489.1 | -
nicotinamide-nucleotide adenylyltransferase | ATP + H+ + NMN -> NAD+ + Diphosphate | cytosol | 2.7.7.1, 2.7.7.18 | WE7_RS25405 or WP_001520809.1 or WE7_RS07660 | -
NMN phosphatase | ADP + H+ + NMN -> ATP + N-Ribosylnicotinamide | cytosol | 3.1.3.2 | WE7_RS25405 or WE7_RS25235 | -
Purine-Nucleoside Phosphorylase | phosphate + N-Ribosylnicotinamide <-> H+ + Nicotinamide + alpha-D-Ribose 1-phosphate | cytosol | 2.4.2.-, 2.4.2.1 | WE7_RS25435 or (WP_001520976.1 or WP_000224879.1) | -
nicotinamidase | H2O + Nicotinamide -> Nicotinate + Ammonium | cytosol | 3.5.1.19 | WE7_RS00515 | -
NAD(P) transhydrogenase (B-specific) | NAD+ + NADPH <-> NADH + NADP+ | cytosol | 1.6.1.1 | (WE7_RS10275 or WP_001120810.1) or WE7_RS01335 or (WP_000014036.1 or WE7_RS01340) | -

Subsystem: NAD metabolism